# Cardiolipin Biosynthesis CL(12:0/i-12:0/i-14:0/19:0) (SMP0192981, PW194673)

Organism: Homo sapiens
Category: Metabolite Pathway / Metabolic

## Description
Cardiolipin (CL) is an important component of the inner mitochondrial membrane where it constitutes about 20% of the total lipid composition. It is essential for the optimal function of numerous enzymes that are involved in mitochondrial energy metabolism (Wikipedia). Cardiolipin biosynthesis occurs mainly in the mitochondria, but there also exists an alternative synthesis route for CDP-diacylglycerol that takes place in the endoplasmic reticulum. This second route may supplement this pathway. All membrane-localized enzymes are coloured dark green in the image. First, dihydroxyacetone phosphate (or glycerone phosphate) from glycolysis is used by the cytosolic enzyme glycerol-3-phosphate dehydrogenase [NAD(+)] to synthesize sn-glycerol 3-phosphate. Second, the mitochondrial outer membrane enzyme glycerol-3-phosphate acyltransferase esterifies an acyl-group to the sn-1 position of sn-glycerol 3-phosphate to form 1-acyl-sn-glycerol 3-phosphate (lysophosphatidic acid or LPA). Third, the enzyme 1-acyl-sn-glycerol-3-phosphate acyltransferase converts LPA into phosphatidic acid (PA or 1,2-diacyl-sn-glycerol 3-phosphate) by esterifying an acyl-group to the sn-2 position of the glycerol backbone. PA is then transferred to the inner mitochondrial membrane to continue cardiolipin synthesis. Fourth, magnesium-dependent phosphatidate cytidylyltransferase catalyzes the conversion of PA into CDP-diacylglycerol. Fifth, CDP-diacylglycerol--glycerol-3-phosphate 3-phosphatidyltransferase synthesizes phosphatidylglycerophosphate (PGP). Sixth, phosphatidylglycerophosphatase and protein-tyrosine phosphatase dephosphorylates PGP to form phosphatidylglycerol (PG). Last, cardiolipin synthase catalyzes the synthesis of cardiolipin by transferring a phosphatidyl group from a second CDP-diacylglycerol to PG. It requires a divalent metal cation cofactor.

## Reactions among these elements
1. Dihydroxyacetone phosphate + NADH => Glycerol 3-phosphate + NAD; enzyme: Glycerol-3-phosphate dehydrogenase [NAD(+)], cytoplasmic (GPD1)
2. Lauroyl-CoA + Glycerol 3-phosphate => Coenzyme A + LysoPA(12:0/0:0); enzyme: Glycerol-3-phosphate acyltransferase (GPAM), glycerol-3-phosphate acyltransferase

## Proteins
Glycerol-3-phosphate dehydrogenase [NAD(+)], cytoplasmic (GPD1, P21695); 1-Acyl-sn-glycerol-3-phosphate acyltransferase epsilon (AGPAT5, Q9NUQ2); Phosphatidate cytidylyltransferase 2 (CDS2, O95674); CDP-diacylglycerol--glycerol-3-phosphate 3-phosphatidyltransferase, mitochondrial (PGS1, Q32NB8); Phosphatidylglycerophosphatase and protein-tyrosine phosphatase 1 (PTPMT1, Q8WUK0); Cardiolipin synthase (CRLS1, Q9UJA2); Glycerol-3-phosphate acyltransferase

## Genes in the diagram
GPAM

## Metabolites
Coenzyme A; Cytidine monophosphate; Cytidine triphosphate; Dihydroxyacetone phosphate; Glycerol 3-phosphate; Hydrogen Ion; Isododecanoyl-CoA; Lauroyl-CoA; LysoPA(12:0/0:0); NAD; NADH; PG(16:0/16:0); Phosphate; Pyrophosphate; Water

## References
PMID 16678169, PMID 21173190, PMID 22409430, PMID 16460752, PMID 24549054, PMID 7772607, PMID 14702039, PMID 17974005